Ubiquinone and other terpenoid-quinone biosynthesis in Prevotella sp. 885 (metagenomic species pangenome msp_0229)
Subsystem of Gut microbiome atlas model msp_0229, a genome-scale metabolic model of Prevotella sp. 885 (metagenomic species pangenome msp_0229). It holds 11 reactions.
The model file names no subsystems; reactions are grouped by the subsystem or pathway that their identifiers have in BiGG, VMH, KEGG or MetaCyc, so a group may be only a fragment of its pathway.

- 2-Oxoglutarate + L-Tyrosine ⇌ L-Glutamate + p-hydroxyphenylpyruvate in the cytosol. L-Tyrosine:2-oxoglutarate aminotransferase (EC 2.6.1.1, 2.6.1.1, 2.6.1.9, 2.6.1.5, 2.6.1.57, 2.6.1.9), no gene assigned.
- Chorismate ⇌ Isochorismate in the cytosol. Chorismate hydroxymutase (EC 5.4.4.2, 5.4.99.6), no gene assigned.
- 2-Oxoglutarate + H+ + Isochorismate → CO2 + 2-Succinyl-5-enolpyruvyl-6-hydroxy-3-cyclohexene-1-carboxylate in the cytosol. 2-succinyl-5-enolpyruvyl-6-hydroxy-3-cyclohexene-1-carboxylate (EC 2.2.1.9), no gene assigned.
- SHCHC → H2O + Succinylbenzoate in the cytosol. O-succinylbenzoate-CoA synthase (EC 4.2.1.-, 4.2.1.113), no gene assigned.
- ATP + CoA + H+ + Succinylbenzoate → PPi + AMP + Succinylbenzoyl-CoA in the cytosol. O-Succinylbenzoate:CoA ligase (AMP-forming) (EC 6.2.1.26), no gene assigned.
- H+ + Succinylbenzoyl-CoA → H2O + 1,4-Dihydroxy-2-naphthoyl-CoA in the cytosol. rxn05024 (EC 4.1.3.36), no gene assigned.
- H2O + 1,4-Dihydroxy-2-naphthoyl-CoA → CoA + H+ + 1-4-Dihydroxy-2-naphthoate in the cytosol. rxn05023 (EC 3.1.2.-), no gene assigned.
- 1-4-Dihydroxy-2-naphthoate + Phytyl diphosphate → CO2 + PPi + H+ + Demethylphylloquinone in the cytosol. rxn04673 (EC 2.5.1.-), no gene assigned.
- S-Adenosyl-L-methionine + Demethylphylloquinone → S-Adenosyl-homocysteine + H+ + Vitamin K1 in the cytosol. rxn04674 (EC 2.1.1.-), no gene assigned.
- S-Adenosyl-L-methionine + 2-Octaprenyl-6-methoxy-1,4-benzoquinone → S-Adenosyl-homocysteine + H+ + 2-Octaprenyl-3-methyl-6-methoxy-1,4-benzoquinone in the cytosol. rxn03397 (EC 2.1.1.-), no gene assigned.
- S-Adenosyl-L-methionine + H+ + 2dmmq7 → S-Adenosyl-homocysteine + mql7 in the cytosol. s-adenosylmethione:2-demethylmenaquinol methyltransferase (EC 2.1.1.-), no gene assigned.